iMM904 (bheavner/yeast_models): Exchange and demand reactions
Organism: Saccharomyces cerevisiae S288C
164 reactions.

Boundary reactions, extra_organism, leaves the system: 1 3 beta D Glucan; 2 Hydroxybutyrate; 2 methylbutyl acetate; 2 methylbutyraldehyde; 2 methyl 1 butanol; 2 methylpropanal; 2 phenylethanol; 3 Carboxy 3 hydroxy 4 methylpentanoate; 3 Methylbutanal; S 3 Methyl 2 oxopentanoate; 4 Aminobutanoate; 4 Aminobenzoate; 5 Amino 4 oxopentanoate; 8 Amino 7 oxononanoate; N N bisformyl dityrosine; L Arabinitol; Acetate; Acetaldehyde; Acetic ester; Adenine; Adenosine; 2 Oxoglutarate; L Alanine; Allantoin; Allantoate; S Adenosyl L methionine; D Arabinose; L Arabinose; L Arginine; L Asparagine; L Aspartate; R R 2 3 Butanediol; Biotin; Choline; Citrate; CO2; L Carnitine; Cytosine; L Cysteine; Cytidine; Deoxyadenosine; 7 8 Diaminononanoate; Decanoate n C100; Deoxycytidine; Dodecanoate n C120; Deoxyguanosine; Deoxyinosine; dTTP; Deoxyuridine; episterol; episterol ester yeast specific; Ergosterol; ergosterol ester yeast specific; Ethanolamine; Ethanol; fecosterol; fecosterol ester yeast specific; FMN; Formate; D Fructose; Fumarate; sn Glycero 3 phosphocholine; sn Glycero 3 phospho 1 inositol; D Galactose; D Galacturonate; D Glucosamine 6 phosphate; Glycolaldehyde; L Glutamine; L Glutamate; Glyoxylate; Glycine; Glycerol; Guanosine; Oxidized glutathione; Reduced glutathione; Guanine; Hexadecanoate n C160; Hexadecenoate n C161; hexacosanoate n C260; L Histidine; Hypoxanthine; isoamyl acetate; Isoamyl alcohol; isobutyl acetate; isobutyl alcohol; Indole 3 acetaldehyde; L Isoleucine; Indole 3 ethanol; myo Inositol; Inosine; D Lactate; L Lactate; Lanosterol; lanosterol ester yeast specific; L Leucine; L Lysine; L Malate; Maltose; D Mannose; Melibiose; L Methionine; S Methyl L methionine; Nicotinate; Nicotinamide adenine dinucleotide phosphate; NMN; Oxaloacetate; octadecanoate n C180; octadecenoate n C181; octadecadienoate n C182; Ornithine; Phenylacetaldehyde; Adenosine 3 5 bisphosphate; Phosphatidylcholine yeast specific; Pectin; peptide; L Phenylalanine; Phenethyl acetate; R Pantothenate; L Proline; phosphatidyl 1D myo inositol yeast specific; Putrescine; Pyruvate; D Ribose; Riboflavin; D Sorbitol; L Sorbitol; L Serine; Sulfite; Spermidine; Spermine; L Sorbose; Succinate; Sucrose; Taurine; Thiamin; Thiamin monophosphate; Thiamine diphosphate; L Threonine; Thymine; Thymidine; Trehalose; L Tryptophan; tetradecanoate n C140; L Tyrosine; Uracil; Urea; Uridine; L Valine; Xanthine; Xanthosine.
Boundary reactions, extra_organism, leaves the system: D Xylose; Xylitol; zymosterol; zymosterol ester yeast specific.
Boundary reactions, extra_organism, both ways: Fe2; D Glucose; H2O; H; potassium; Sodium; Ammonium; O2; Phosphate; Sulfate.